One subsystem of Homo sapiens (draeger-lab/SBTabEditor), a genome-scale metabolic model of Homo sapiens: 18 reactions and 13 genes.

reaction | equation | compartment | EC | gene rule | PMID
Tetrahydrobiopterin-4a-carbinolamine dehydratase | Tetrahydrobiopterin-4a-carbinolamine => 6,7-Dihydrobiopterin + H2O | cytosol | - | PCBD1 or PCBD1 | -
6,7-dihydropteridine reduction | 5-Methyltetrahydrofolate + 6,7-Dihydrobiopterin => H+ + 5,10-Methylenetetrahydrofolate + Tetrahydrobiopterin | cytosol | - | - | -
L-Phenylalanine,tetrahydrobiopterin:oxygen oxidoreductase (4-hydroxylating) Phenylalanine, tyrosine and tryptophan biosynthesis EC:1.14.16.1 | O2 + L-Phenylalanine + Tetrahydrobiopterin => 6,7-Dihydrobiopterin + H2O + L-Tyrosine | cytosol | 1.14.16.1, 1.14.16.4 | PAH | -
6,7-dihydropteridine reductase | 6,7-Dihydrobiopterin + H+ + NADH => NAD+ + Tetrahydrobiopterin | cytosol | 1.5.1.34 | QDPR | -
L-Tryptophan, Tetrahydrobiopterin:Oxygen Oxidoreductase (5-Hydroxylating) | O2 + Tetrahydrobiopterin + L-Tryptophan => 5-Hydroxy-L-tryptophan + 6,7-Dihydrobiopterin + H2O | cytosol | - | TPH1 or TPH2 | -
NADPH:6,7-dihydropteridine oxidoreductase Folate biosynthesis EC:1.5.1.34 | 6,7-Dihydrobiopterin + H+ + NADPH => NADP+ + Tetrahydrobiopterin | cytosol | - | QDPR | -
4A-Hydroxytetrahydrobiopterin Dehydratase | Tetrahydrobiopterin-4a-carbinolamine <=> 7,8-Dihydrobiopterin + H2O | cytosol | - | - | -
RE2660 | O2'-4a-cyclic-tetrahydrobiopterin <=> 7,8-Dihydrobiopterin | cytosol | - | - | -
4A-Hydroxytetrahydrobiopterin Dehydratase | Tetrahydrobiopterin-4a-carbinolamine <=> 7,8-Dihydrobiopterin + H2O | nucleus | - | PCBD1 or PCBD2 | -
4A-Hydroxytetrahydrobiopterin Dehydratase | O2'-4a-cyclic-tetrahydrobiopterin <=> 7,8-Dihydrobiopterin | nucleus | - | PCBD1 or PCBD2 | -
4A-Hydroxytetrahydrobiopterin Dehydratase | Tetrahydrobiopterin-4a-carbinolamine <=> O2'-4a-cyclic-tetrahydrobiopterin + H2O | cytosol | - | - | -
4A-Hydroxytetrahydrobiopterin Dehydratase | Tetrahydrobiopterin-4a-carbinolamine <=> O2'-4a-cyclic-tetrahydrobiopterin + H2O | nucleus | - | PCBD1 or PCBD2 | -
GTP cyclohydrolase I | GTP + H2O => 2-Amino-4-hydroxy-6-(erythro-1,2,3-trihydroxypropyl)dihydropteridine triphosphate + Formate + H+ | cytosol | 3.5.4.16 | GCH1 | -
6-pyruvoyltetrahydropterin synthase | 2-Amino-4-hydroxy-6-(erythro-1,2,3-trihydroxypropyl)dihydropteridine triphosphate => 6-Pyruvoyl-5,6,7,8-tetrahydropterin + Inorganic triphosphate | cytosol | 4.2.3.12 | PTS | -
Sepiapterin reductase | 6-Pyruvoyl-5,6,7,8-tetrahydropterin + 2 H+ + 2 NADPH => 2 NADP+ + Tetrahydrobiopterin | cytosol | 1.1.1.153 | SPR | -
6-Lactoyl-5,6,7,8-tetrahydropterin:NADP+ 2-oxidoreductase Folate biosynthesis EC:1.1.1.220 | 6-Pyruvoyl-5,6,7,8-tetrahydropterin + H+ + NADPH => 6-Lactoyl-5,6,7,8-tetrahydropterin + NADP+ | cytosol | 1.1.1.153, 1.1.1.220 | SPR | -
Tetrahydrobiopterin:NADP+ oxidoreductase Folate biosynthesis EC:1.1.1.153 | 6-Lactoyl-5,6,7,8-tetrahydropterin + H+ + NADPH => NADP+ + Tetrahydrobiopterin | cytosol | 1.1.1.153 | SPR | -
2-Amino-4-Hydroxy-6- (Erythro-1, 2, 3-Trihydroxypropyl) Dihydropteridine Triphosphate Phosphohydrolase (Alkaline Optimum) | 2-Amino-4-hydroxy-6-(erythro-1,2,3-trihydroxypropyl)dihydropteridine triphosphate + 3 H2O => Dihydroneopterin + 2 H+ + 3 Phosphate | cytosol | - | ALPG or ALPL or ALPP or ALPI | -

Subsystem: Tetrahydrobiopterin metabolism